Pyrimidine catabolism in Sarcina nov ERR2230149
Subsystem of AGORA2 Sarcina nov ERR2230149, a genome-scale metabolic model of Sarcina nov ERR2230149, version 2.01. It holds 13 reactions and 9 genes.

1. Cytosine Deaminase (CSND), EC 3.5.4.1
   cytosine + H2O + H+ => Ammonium + uracil  (cytosol)
   Genes: ERR2230149.contigs.RAST.CDS.1339
   Rhea 20608; KEGG R00974; MetaNetX MNXR96927

2. Pyrimidine-Nucleoside Phosphorylase (Uracil) (PYNP2r), EC 2.4.2.2, 2.4.2.3
   phosphate + Uridine <=> alpha-D-Ribose 1-phosphate + uracil  (cytosol)
   Genes: ERR2230149.contigs.RAST.CDS.2597 or ERR2230149.contigs.RAST.CDS.966
   Rhea 24391; KEGG R01876; MetaNetX MNXR103377

3. pyrimidine nucleoside phosphorylase cytosine (PYNP1r), EC 2.4.2.2
   cytosine + alpha-D-Ribose 1-phosphate <=> Cytidine + phosphate  (cytosol)
   Genes: ERR2230149.contigs.RAST.CDS.2597
   MetaNetX MNXR4547

4. Cytidine Deaminase (CYTD), EC 3.5.4.5
   Cytidine + H2O + H+ => Ammonium + Uridine  (cytosol)
   Genes: ERR2230149.contigs.RAST.CDS.2802
   Rhea 16072; KEGG R01878; MetaNetX MNXR97039

5. DCMP Deaminase (DCMPDA), EC 3.5.4.12
   dCMP + H2O + H+ <=> dUMP + Ammonium  (cytosol)
   Genes: ERR2230149.contigs.RAST.CDS.1875
   Rhea 22927; KEGG R01663; MetaNetX MNXR97185

6. 5-Nucleotidase (dUMP) (NTD1), EC 3.1.3.5, 3.1.3.89
   dUMP + H2O => Deoxyuridine + phosphate  (cytosol)
   Genes: ERR2230149.contigs.RAST.CDS.2736 or ERR2230149.contigs.RAST.CDS.2737
   Rhea 29358; KEGG R02102; MetaNetX MNXR102028

7. DUTP Diphosphatase (DUTPDP), EC 3.6.1.-, 3.6.1.23, 3.6.1.9
   dUTP + H2O => dUMP + H+ + Diphosphate  (cytosol)
   Genes: ERR2230149.contigs.RAST.CDS.1262 or ERR2230149.contigs.RAST.CDS.2257
   Rhea 10251; KEGG R02100; MetaNetX MNXR97822

8. 5-Methylcytosine aminohydrolase (MCSNAH1r), EC 3.5.4.1
   5-Methylcytosine + H2O + H+ => Ammonium + Thymine  (cytosol)
   Genes: ERR2230149.contigs.RAST.CDS.1339
   MetaNetX MNXR83288

9. 5-Nucleotidase (UMP) (NTD2), EC 3.1.3.5
   H2O + UMP => phosphate + Uridine  (cytosol)
   Genes: ERR2230149.contigs.RAST.CDS.2736 or ERR2230149.contigs.RAST.CDS.2737
   Rhea 29362; KEGG R00963; MetaNetX MNXR102032

10. 5-Nucleotidase (dCMP) (NTD3), EC 3.1.3.5, 3.1.3.89
   dCMP + H2O => Deoxycytidine + phosphate  (cytosol)
   Genes: ERR2230149.contigs.RAST.CDS.2736 or ERR2230149.contigs.RAST.CDS.2737
   Rhea 29366; KEGG R01664; MetaNetX MNXR102033

11. Deoxycytidine Deaminase (DCYTD), EC 3.5.4.5
   Deoxycytidine + H2O + H+ => Deoxyuridine + Ammonium  (cytosol)
   Genes: ERR2230149.contigs.RAST.CDS.2802
   Rhea 13436; KEGG R02485; MetaNetX MNXR97207

12. 5-Nucleotidase (CMP) (NTD4), EC 3.1.3.5, 3.1.3.91
   CMP + H2O => Cytidine + phosphate  (cytosol)
   Genes: ERR2230149.contigs.RAST.CDS.2736 or ERR2230149.contigs.RAST.CDS.2737
   Rhea 29370; KEGG R00511; MetaNetX MNXR102034

13. 5-Nucleotidase (dTMP) (NTD5), EC 3.1.3.35, 3.1.3.5, 3.1.3.89
   dTMP + H2O => phosphate + Thymidine  (cytosol)
   Genes: ERR2230149.contigs.RAST.CDS.2737 or ERR2230149.contigs.RAST.CDS.2736
   Rhea 11083; KEGG R01569; MetaNetX MNXR102035